Pentose and glucuronate interconversions in Francisella tularensis subsp. tularensis SCHU S4
Subsystem of 177416.18 (emmamglass/PATHGENN), a genome-scale metabolic model of Francisella tularensis subsp. tularensis SCHU S4. It holds 5 reactions and 4 genes.
The model file names no subsystems; reactions are grouped by the subsystem or pathway that their identifiers have in BiGG, VMH, KEGG or MetaCyc, so a group may be only a fragment of its pathway.
Identifiers like sbu:SpiBuddy_3010 are KEGG genes, often of other species, which seem to stand in for this genome's matching genes.

1. D-Altronate:NAD+ 3-oxidoreductase, EC 1.1.1.58
   D-Altronate + NAD <=> D-Tagaturonate + NADH + H+  (cytosol)
   Genes: sbu:SpiBuddy_3010

2. GALU, EC 2.7.7.9
   UTP + Glucose-1-phosphate <=> PPi + UDP-glucose  (cytosol)
   Genes: ftu:FTT_0757

3. CTP:D-ribitol-5-phosphate cytidylyltransferase, EC 2.7.7.40
   Ribitol 5-phosphate + CTP <=> CDP-ribitol + PPi  (cytosol)
   Genes: tsi:TSIB_2019

4. D-Ribitol-5-phosphate:NADP+ 2-oxidoreductase, EC 1.1.1.137, 1.1.1.405
   NADP + Ribitol 5-phosphate <=> NADPH + H+ + D-Ribulose5-phosphate  (cytosol)
   Genes: tsi:TSIB_2019

5. 2,5-dioxopentanoate:NADP+ 5-oxidoreductase, EC 1.2.1.26, 1.2.1.3
   2,5-Dioxopentanoate + H2O + NADP <=> NADPH + 2-Oxoglutarate + 2 H+  (cytosol)
   Genes: ftu:FTT_0552